cis-genanyl-CoA degradation in an organism or community that the file does not name
Subsystem of Ectocarpus_Saccharina_orthofinder (natJimenez/eukaryo_methods), a genome-scale metabolic model of an organism or community that the file does not name. It holds 4 reactions and 5 genes.

1. acetate-CoA ligase (ACETATE--COA-LIGASE-RXN)
   CoA + acetate + ATP → diphosphate + acetyl-CoA + AMP  (cytosol)
   Genes: (CBJ28329.1) or (CBN79823.1)

2. 7-methyl-3-oxo-6-octenoyl-CoA:acetyl-CoA C-acyltransferase (RXN-11917)
   7-methyl-3-oxooct-6-enoyl-CoA + CoA → acetyl-CoA + 5-methylhex-4-enoyl-CoA  (cytosol)
   Genes: (CBJ49265.1) or (CBN74299.1)

3. (2E)-5-methylhexa-2,4-dienoyl-CoA hydratase (RXN-11919)
   (2E)-5-methylhexa-2,4-dienoyl-CoA + H2O → 3-hydroxy-5-methylhex-4-enoyl-CoA  (cytosol)
   Genes: CBN74616.1

4. 3-methylcrotonyl-CoA:acetyl-CoA C-acyltransferase (RXN-11921)
   5-methyl-3-oxo-4-hexenoyl-CoA + CoA → 3-methylcrotonyl-CoA + acetyl-CoA  (cytosol)
   Genes: (CBJ49265.1) or (CBN74299.1)

Genes: CBJ28329.1, CBN79823.1, CBJ49265.1, CBN74299.1, CBN74616.1